Transport reactions in Homo sapiens (part 6 of 21)
Subsystem of blankName (saracardoso/Metabolic_Models), a genome-scale metabolic model of Homo sapiens. It holds 4034 reactions and 586 genes.

816. Transport of L-Histidine by Y+Lat1 Or Y+Lat2 Transporters (MAR07102)
   arginine [cytosol] + histidine [extracellular] + Na+ [extracellular] -> arginine [extracellular] + histidine [cytosol] + Na+ [cytosol]
   Genes: (SLC7A6 and SLC3A2) or (SLC7A7 and SLC3A2)
   Evidence: PMID 11546643, 18195088

817. Putrescine Export via Putrescine/Arginine Exchanger (MAR11804), EC 3.6.3.44
   arginine [extracellular] + putrescine [cytosol] -> arginine [cytosol] + putrescine [extracellular]
   Genes: SLC7A7 and SLC3A2

818. Transport of Histidine by Y+Lat1 Or Y+Lat2 with Symporter of H (MAR07105)
   arginine [cytosol] + H+ [extracellular] + histidine [extracellular] -> arginine [extracellular] + H+ [cytosol] + histidine [cytosol]
   Genes: (SLC7A6 and SLC3A2) or (SLC7A7 and SLC3A2)
   Evidence: PMID 11546643, 18195088

819. Transport by Y+Lat-2 into Extracellular Space (MAR11810)
   arginine [extracellular] + N1-acetylspermidine [cytosol] -> arginine [cytosol] + N1-acetylspermidine [extracellular]
   Genes: SLC7A6 and SLC3A2
   Evidence: PMID 18660501

820. Transport of Leucine by Y+Lat1 Or Y+Lat2 with Symporter of H (MAR07151)
   arginine [cytosol] + H+ [extracellular] + leucine [extracellular] -> arginine [extracellular] + H+ [cytosol] + leucine [cytosol]
   Genes: (SLC7A6 and SLC3A2) or (SLC7A7 and SLC3A2)
   Evidence: PMID 11546643, 18195088

821. MAR05085
   leucine [cytosol] -> leucine [extracellular]
   Genes: (SLC7A8 and SLC3A2) or SLC7A2 or SLC7A5 or SLC36A1 or SLC7A1 or SLC43A1 or SLC7A7 or SLC7A3 or SLC43A2
   Evidence: PMID 12930836, 16288981, 911815, 10049700, 10574970, 11389679, 11557028, 11564694, 12824232, 14574404 Closed in the default model.

822. MAR05315
   leucine [extracellular] + Na+ [extracellular] -> leucine [cytosol] + Na+ [cytosol]
   Genes: SLC7A2 or SLC6A15 or SLC38A1 or SLC38A2 or SLC38A4 or SLC7A1 or SLC7A3 or SLC3A2 or SLC6A19 or SLC6A14
   Evidence: PMID 12930836, 17322374 Closed in the default model.

823. MAR05505
   leucine [cytosol] + serine [extracellular] -> leucine [extracellular] + serine [cytosol]
   Genes: SLC7A5
   Evidence: PMID 14770309, 14770310 Closed in the default model.

824. MAR05466
   glycine [cytosol] + leucine [extracellular] -> glycine [extracellular] + leucine [cytosol]
   Genes: SLC7A5
   Evidence: PMID 14770309, 14770310 Closed in the default model.

825. MAR05588
   glutamine [cytosol] + glycine [extracellular] + Na+ [extracellular] -> glutamine [extracellular] + glycine [cytosol] + Na+ [cytosol]
   Genes: SLC7A6 or SLC7A5
   Evidence: PMID 14770309, 14770310 Closed in the default model.

826. MAR05617
   glutamine [extracellular] + glycine [cytosol] + Na+ [extracellular] -> glutamine [cytosol] + glycine [extracellular] + Na+ [cytosol]
   Genes: SLC7A6 or SLC7A5
   Evidence: PMID 14770309, 14770310 Closed in the default model.

827. MAR05488
   glutamine [cytosol] + methionine [extracellular] -> glutamine [extracellular] + methionine [cytosol]
   Genes: SLC7A5
   Evidence: PMID 14770309, 14770310 Closed in the default model.

828. MAR05619
   glutamine [extracellular] + Na+ [extracellular] + serine [cytosol] -> glutamine [cytosol] + Na+ [cytosol] + serine [extracellular]
   Genes: SLC7A6 or SLC1A5
   Evidence: PMID 14770309, 14770310

829. MAR05489
   glutamine [cytosol] + tryptophan [extracellular] -> glutamine [extracellular] + tryptophan [cytosol]
   Genes: SLC7A5
   Evidence: PMID 14770309, 14770310 Closed in the default model.

830. MAR05620
   glutamine [extracellular] + methionine [cytosol] + Na+ [extracellular] -> glutamine [cytosol] + methionine [extracellular] + Na+ [cytosol]
   Genes: SLC7A6 or SLC7A5
   Evidence: PMID 14770309, 14770310 Closed in the default model.

831. MAR05490
   glutamine [cytosol] + phenylalanine [extracellular] -> glutamine [extracellular] + phenylalanine [cytosol]
   Genes: SLC7A5
   Evidence: PMID 14770309, 14770310 Closed in the default model.

832. MAR05621
   glutamine [extracellular] + Na+ [extracellular] + tryptophan [cytosol] -> glutamine [cytosol] + Na+ [cytosol] + tryptophan [extracellular]
   Genes: SLC7A6 or SLC7A5
   Evidence: PMID 14770309, 14770310 Closed in the default model.

833. MAR05491
   glutamine [cytosol] + tyrosine [extracellular] -> glutamine [extracellular] + tyrosine [cytosol]
   Genes: SLC7A5
   Evidence: PMID 14770309, 14770310 Closed in the default model.

834. MAR05622
   glutamine [extracellular] + Na+ [extracellular] + phenylalanine [cytosol] -> glutamine [cytosol] + Na+ [cytosol] + phenylalanine [extracellular]
   Genes: SLC7A6 or SLC7A5
   Evidence: PMID 14770309, 14770310 Closed in the default model.

835. MAR05493
   glutamine [cytosol] + leucine [extracellular] -> glutamine [extracellular] + leucine [cytosol]
   Genes: SLC7A5
   Evidence: PMID 14770309, 14770310 Closed in the default model.

836. MAR05623
   glutamine [extracellular] + Na+ [extracellular] + tyrosine [cytosol] -> glutamine [cytosol] + Na+ [cytosol] + tyrosine [extracellular]
   Genes: SLC7A6 or SLC7A5
   Evidence: PMID 14770309, 14770310 Closed in the default model.

837. MAR05494
   glutamine [cytosol] + proline [extracellular] -> glutamine [extracellular] + proline [cytosol]
   Genes: SLC7A5
   Evidence: PMID 14770309, 14770310 Closed in the default model.

838. MAR05624
   cysteine [cytosol] + glutamine [extracellular] + Na+ [extracellular] -> cysteine [extracellular] + glutamine [cytosol] + Na+ [cytosol]
   Genes: SLC7A6 or SLC1A5
   Evidence: PMID 14770309, 14770310

839. MAR05707
   cysteine [extracellular] + glycine [cytosol] + Na+ [extracellular] -> cysteine [cytosol] + glycine [extracellular] + Na+ [cytosol]
   Genes: SLC7A6
   Evidence: PMID 14770309, 14770310

840. MAR05515
   cysteine [cytosol] + methionine [extracellular] -> cysteine [extracellular] + methionine [cytosol]
   Genes: SLC7A5
   Evidence: PMID 14770309, 14770310 Closed in the default model.

841. MAR05709
   cysteine [extracellular] + glutamine [cytosol] + Na+ [extracellular] -> cysteine [cytosol] + glutamine [extracellular] + Na+ [cytosol]
   Genes: SLC7A6 or SLC1A5 or SLC1A4
   Evidence: PMID 14770309, 14770310 Closed in the default model.

842. MAR05525
   cysteine [cytosol] + tryptophan [extracellular] -> cysteine [extracellular] + tryptophan [cytosol]
   Genes: SLC7A5
   Evidence: PMID 14770309, 14770310 Closed in the default model.

843. MAR05710
   cysteine [extracellular] + Na+ [extracellular] + serine [cytosol] -> cysteine [cytosol] + Na+ [cytosol] + serine [extracellular]
   Genes: SLC7A6 or SLC1A5 or SLC1A4
   Evidence: PMID 14770309, 14770310 Closed in the default model.

844. MAR05534
   cysteine [cytosol] + phenylalanine [extracellular] -> cysteine [extracellular] + phenylalanine [cytosol]
   Genes: SLC7A5 or ABCA1
   Evidence: PMID 14770309, 14770310 Closed in the default model.

845. MAR05711
   cysteine [extracellular] + methionine [cytosol] + Na+ [extracellular] -> cysteine [cytosol] + methionine [extracellular] + Na+ [cytosol]
   Genes: SLC7A6
   Evidence: PMID 14770309, 14770310

846. MAR05542
   cysteine [cytosol] + tyrosine [extracellular] -> cysteine [extracellular] + tyrosine [cytosol]
   Genes: SLC7A5
   Evidence: PMID 14770309, 14770310 Closed in the default model.

847. MAR05712
   cysteine [extracellular] + Na+ [extracellular] + tryptophan [cytosol] -> cysteine [cytosol] + Na+ [cytosol] + tryptophan [extracellular]
   Genes: SLC7A6
   Evidence: PMID 14770309, 14770310

848. MAR05551
   cysteine [cytosol] + proline [extracellular] -> cysteine [extracellular] + proline [cytosol]
   Genes: SLC7A5
   Evidence: PMID 14770309, 14770310 Closed in the default model.

849. MAR05713
   cysteine [extracellular] + Na+ [extracellular] + phenylalanine [cytosol] -> cysteine [cytosol] + Na+ [cytosol] + phenylalanine [extracellular]
   Genes: SLC7A6
   Evidence: PMID 14770309, 14770310

850. MAR05553
   cysteine [cytosol] + valine [extracellular] -> cysteine [extracellular] + valine [cytosol]
   Genes: SLC7A5
   Evidence: PMID 14770309, 14770310 Closed in the default model.

851. MAR05714
   cysteine [extracellular] + Na+ [extracellular] + tyrosine [cytosol] -> cysteine [cytosol] + Na+ [cytosol] + tyrosine [extracellular]
   Genes: SLC7A6
   Evidence: PMID 14770309, 14770310

852. MAR05554
   cysteine [cytosol] + threonine [extracellular] -> cysteine [extracellular] + threonine [cytosol]
   Genes: SLC7A5
   Evidence: PMID 14770309, 14770310 Closed in the default model.

853. MAR05715
   cysteine [extracellular] + leucine [cytosol] + Na+ [extracellular] -> cysteine [cytosol] + leucine [extracellular] + Na+ [cytosol]
   Genes: SLC7A6
   Evidence: PMID 14770309, 14770310

854. MAR05555
   cysteine [cytosol] + homoserine [extracellular] -> cysteine [extracellular] + homoserine [cytosol]
   Genes: SLC7A5
   Evidence: PMID 14770309, 14770310 Closed in the default model.

855. MAR05716
   cysteine [extracellular] + Na+ [extracellular] + proline [cytosol] -> cysteine [cytosol] + Na+ [cytosol] + proline [extracellular]
   Genes: SLC7A6
   Evidence: PMID 14770309, 14770310

856. MAR05556
   cysteine [cytosol] + isoleucine [extracellular] -> cysteine [extracellular] + isoleucine [cytosol]
   Genes: SLC7A5
   Evidence: PMID 14770309, 14770310 Closed in the default model.

857. MAR05717
   asparagine [cytosol] + cysteine [extracellular] + Na+ [extracellular] -> asparagine [extracellular] + cysteine [cytosol] + Na+ [cytosol]
   Genes: SLC7A6 or SLC1A5 or SLC1A4
   Evidence: PMID 14770309, 14770310 Closed in the default model.

858. MAR05884
   asparagine [extracellular] + Na+ [extracellular] + ornithine [cytosol] -> asparagine [cytosol] + Na+ [cytosol] + ornithine [extracellular]
   Genes: SLC7A6
   Evidence: PMID 14770309, 14770310

859. MAR05687
   asparagine [cytosol] + Na+ [extracellular] + phenylalanine [extracellular] -> asparagine [extracellular] + Na+ [cytosol] + phenylalanine [cytosol]
   Genes: SLC7A6
   Evidence: PMID 14770309, 14770310

860. MAR05885
   asparagine [extracellular] + histidine [cytosol] + Na+ [extracellular] -> asparagine [cytosol] + histidine [extracellular] + Na+ [cytosol]
   Genes: SLC7A6
   Evidence: PMID 14770309, 14770310

861. MAR05702
   asparagine [cytosol] + Na+ [extracellular] + tyrosine [extracellular] -> asparagine [extracellular] + Na+ [cytosol] + tyrosine [cytosol]
   Genes: SLC7A6
   Evidence: PMID 14770309, 14770310

862. MAR05886
   asparagine [extracellular] + citrulline [cytosol] + Na+ [extracellular] -> asparagine [cytosol] + citrulline [extracellular] + Na+ [cytosol]
   Genes: SLC7A6
   Evidence: PMID 14770309, 14770310

863. MAR05732
   asparagine [cytosol] + leucine [extracellular] + Na+ [extracellular] -> asparagine [extracellular] + leucine [cytosol] + Na+ [cytosol]
   Genes: SLC7A6
   Evidence: PMID 14770309, 14770310

864. MAR06382
   asparagine [extracellular] + H+ [cytosol] + Na+ [extracellular] -> asparagine [cytosol] + H+ [extracellular] + Na+ [cytosol]
   Genes: SLC38A5 or SLC38A1 or SLC38A2 or SLC38A4 or SLC6A14
   Evidence: PMID 12845534 Closed in the default model.

865. MAR05747
   asparagine [cytosol] + Na+ [extracellular] + proline [extracellular] -> asparagine [extracellular] + Na+ [cytosol] + proline [cytosol]
   Genes: SLC7A6
   Evidence: PMID 14770309, 14770310

866. Transport of L-Asparagine by Atb0 Transporter (MAR06865)
   asparagine [extracellular] + chloride [extracellular] + 2 Na+ [extracellular] -> asparagine [cytosol] + chloride [cytosol] + 2 Na+ [cytosol]
   Genes: SLC6A14
   Evidence: PMID 18195088 Closed in the default model.

867. MAR05778
   asparagine [cytosol] + Na+ [extracellular] + valine [extracellular] -> asparagine [extracellular] + Na+ [cytosol] + valine [cytosol]
   Genes: SLC7A6
   Evidence: PMID 14770309, 14770310

868. Asparagine Transport by B0At3 (MAR09872)
   asparagine [extracellular] + chloride [extracellular] + Na+ [extracellular] -> asparagine [cytosol] + chloride [cytosol] + Na+ [cytosol]
   Genes: CLTRN and SLC6A18 Closed in the default model.

869. MAR05793
   asparagine [cytosol] + Na+ [extracellular] + threonine [extracellular] -> asparagine [extracellular] + Na+ [cytosol] + threonine [cytosol]
   Genes: SLC7A6 or SLC1A5
   Evidence: PMID 14770309, 14770310

870. MAR05530
   threonine [cytosol] + tryptophan [extracellular] -> threonine [extracellular] + tryptophan [cytosol]
   Genes: SLC7A5 or ABCA1
   Evidence: PMID 14770309, 14770310 Closed in the default model.

871. MAR05091
   threonine [extracellular] -> threonine [cytosol]
   Genes: (SLC7A8 and SLC3A2) or SLC7A2 or SLC7A5 or SLC36A1 or SLC7A10 or SLC7A1 or SLC43A1 or SLC7A7 or SLC7A3 or SLC43A2
   Evidence: PMID 12930836, 16288981, 911815, 10049700, 10574970, 11389679, 11557028, 11564694, 12824232, 14574404 Closed in the default model.

872. MAR05547
   threonine [cytosol] + tyrosine [extracellular] -> threonine [extracellular] + tyrosine [cytosol]
   Genes: SLC7A5 or SLC4A5
   Evidence: PMID 14770309, 14770310 Closed in the default model.

873. MAR05326
   Na+ [extracellular] + threonine [extracellular] -> Na+ [cytosol] + threonine [cytosol]
   Genes: SLC6A15 or SLC38A1 or SLC38A2 or SLC38A4 or SLC6A14
   Evidence: PMID 12845534, 10823827, 11452978, 15632147 Closed in the default model.

874. MAR05572
   threonine [cytosol] + valine [extracellular] -> threonine [extracellular] + valine [cytosol]
   Genes: SLC7A5
   Evidence: PMID 14770309, 14770310 Closed in the default model.

875. MAR05470
   glycine [cytosol] + threonine [extracellular] -> glycine [extracellular] + threonine [cytosol]
   Genes: SLC7A5 or SLC7A10 or SLC3A2
   Evidence: PMID 14770309, 14770310 Closed in the default model.

876. MAR05589
   glycine [extracellular] + Na+ [extracellular] + serine [cytosol] -> glycine [cytosol] + Na+ [cytosol] + serine [extracellular]
   Genes: SLC7A6 or SLC7A5
   Evidence: PMID 14770309, 14770310 Closed in the default model.

877. MAR05462
   glycine [cytosol] + tryptophan [extracellular] -> glycine [extracellular] + tryptophan [cytosol]
   Genes: SLC7A5
   Evidence: PMID 14770309, 14770310 Closed in the default model.

878. MAR05590
   glycine [extracellular] + methionine [cytosol] + Na+ [extracellular] -> glycine [cytosol] + methionine [extracellular] + Na+ [cytosol]
   Genes: SLC7A6 or SLC7A5
   Evidence: PMID 14770309, 14770310 Closed in the default model.

879. MAR05463
   glycine [cytosol] + phenylalanine [extracellular] -> glycine [extracellular] + phenylalanine [cytosol]
   Genes: SLC7A5
   Evidence: PMID 14770309, 14770310 Closed in the default model.

880. MAR05591
   glycine [extracellular] + Na+ [extracellular] + tryptophan [cytosol] -> glycine [cytosol] + Na+ [cytosol] + tryptophan [extracellular]
   Genes: SLC7A6 or SLC7A5
   Evidence: PMID 14770309, 14770310 Closed in the default model.

881. MAR05464
   glycine [cytosol] + tyrosine [extracellular] -> glycine [extracellular] + tyrosine [cytosol]
   Genes: SLC7A5
   Evidence: PMID 14770309, 14770310 Closed in the default model.

882. MAR05592
   glycine [extracellular] + Na+ [extracellular] + phenylalanine [cytosol] -> glycine [cytosol] + Na+ [cytosol] + phenylalanine [extracellular]
   Genes: SLC7A6 or SLC7A5
   Evidence: PMID 14770309, 14770310 Closed in the default model.

883. MAR05467
   glycine [cytosol] + proline [extracellular] -> glycine [extracellular] + proline [cytosol]
   Genes: SLC7A5
   Evidence: PMID 14770309, 14770310 Closed in the default model.

884. MAR05593
   glycine [extracellular] + Na+ [extracellular] + tyrosine [cytosol] -> glycine [cytosol] + Na+ [cytosol] + tyrosine [extracellular]
   Genes: SLC7A6 or SLC7A5
   Evidence: PMID 14770309, 14770310 Closed in the default model.

885. MAR05469
   glycine [cytosol] + valine [extracellular] -> glycine [extracellular] + valine [cytosol]
   Genes: SLC7A5
   Evidence: PMID 14770309, 14770310 Closed in the default model.

886. MAR05594
   cysteine [cytosol] + glycine [extracellular] + Na+ [extracellular] -> cysteine [extracellular] + glycine [cytosol] + Na+ [cytosol]
   Genes: SLC7A6 or SLC7A5
   Evidence: PMID 14770309, 14770310 Closed in the default model.

887. MAR05718
   cysteine [extracellular] + Na+ [extracellular] + valine [cytosol] -> cysteine [cytosol] + Na+ [cytosol] + valine [extracellular]
   Genes: SLC7A6
   Evidence: PMID 14770309, 14770310

888. MAR05639
   cysteine [cytosol] + Na+ [extracellular] + serine [extracellular] -> cysteine [extracellular] + Na+ [cytosol] + serine [cytosol]
   Genes: SLC7A6 or SLC1A5 or SLC1A4
   Evidence: PMID 14770309, 14770310 Closed in the default model.

889. MAR05719
   cysteine [extracellular] + Na+ [extracellular] + threonine [cytosol] -> cysteine [cytosol] + Na+ [cytosol] + threonine [extracellular]
   Genes: SLC7A6 or SLC1A5 or SLC1A4 or SLC7A11
   Evidence: PMID 14770309, 14770310 Closed in the default model.

890. MAR05654
   cysteine [cytosol] + methionine [extracellular] + Na+ [extracellular] -> cysteine [extracellular] + methionine [cytosol] + Na+ [cytosol]
   Genes: SLC7A6 or SLC7A5
   Evidence: PMID 14770309, 14770310 Closed in the default model.

891. MAR05720
   cysteine [extracellular] + homoserine [cytosol] + Na+ [extracellular] -> cysteine [cytosol] + homoserine [extracellular] + Na+ [cytosol]
   Genes: SLC7A6
   Evidence: PMID 14770309, 14770310

892. MAR05669
   cysteine [cytosol] + Na+ [extracellular] + tryptophan [extracellular] -> cysteine [extracellular] + Na+ [cytosol] + tryptophan [cytosol]
   Genes: SLC7A6 or SLC7A5
   Evidence: PMID 14770309, 14770310 Closed in the default model.

893. MAR05721
   cysteine [extracellular] + isoleucine [cytosol] + Na+ [extracellular] -> cysteine [cytosol] + isoleucine [extracellular] + Na+ [cytosol]
   Genes: SLC7A6
   Evidence: PMID 14770309, 14770310

894. MAR05684
   cysteine [cytosol] + Na+ [extracellular] + phenylalanine [extracellular] -> cysteine [extracellular] + Na+ [cytosol] + phenylalanine [cytosol]
   Genes: SLC7A6
   Evidence: PMID 14770309, 14770310

895. MAR05867
   cysteine [extracellular] + lysine [cytosol] + Na+ [extracellular] -> cysteine [cytosol] + lysine [extracellular] + Na+ [cytosol]
   Genes: SLC7A6
   Evidence: PMID 14770309, 14770310

896. MAR05699
   cysteine [cytosol] + Na+ [extracellular] + tyrosine [extracellular] -> cysteine [extracellular] + Na+ [cytosol] + tyrosine [cytosol]
   Genes: SLC7A6
   Evidence: PMID 14770309, 14770310

897. MAR05869
   cysteine [extracellular] + Na+ [extracellular] + ornithine [cytosol] -> cysteine [cytosol] + Na+ [cytosol] + ornithine [extracellular]
   Genes: SLC7A6
   Evidence: PMID 14770309, 14770310

898. MAR05730
   cysteine [cytosol] + leucine [extracellular] + Na+ [extracellular] -> cysteine [extracellular] + leucine [cytosol] + Na+ [cytosol]
   Genes: SLC7A6
   Evidence: PMID 14770309, 14770310

899. MAR05870
   cysteine [extracellular] + histidine [cytosol] + Na+ [extracellular] -> cysteine [cytosol] + histidine [extracellular] + Na+ [cytosol]
   Genes: SLC7A6
   Evidence: PMID 14770309, 14770310

900. MAR05745
   cysteine [cytosol] + Na+ [extracellular] + proline [extracellular] -> cysteine [extracellular] + Na+ [cytosol] + proline [cytosol]
   Genes: SLC7A6
   Evidence: PMID 14770309, 14770310

901. MAR05871
   citrulline [cytosol] + cysteine [extracellular] + Na+ [extracellular] -> citrulline [extracellular] + cysteine [cytosol] + Na+ [cytosol]
   Genes: SLC7A6
   Evidence: PMID 14770309, 14770310

902. MAR04995
   citrulline [extracellular] + H+ [extracellular] + ornithine [cytosol] -> citrulline [cytosol] + H+ [cytosol] + ornithine [extracellular]
   Evidence: PMID 14770309, 14770310 Closed in the default model.

903. MAR04849
   citrulline [cytosol] -> citrulline [extracellular]
   Genes: SLC7A2
   Evidence: PMID 14770310, 11004451, 15465786, 16082501, 17466261, 7718542, 10049700, 10072483, 10391915, 10574970, 11311135, 11389679, 11557028, 11564694, 11742812, 11827462, 12117417, 12824232, 14574404, 7690540, 9751058, 9759917, 12883891, 16288981, 1904693, 4424190, 6432599, 9868191 Closed in the default model.

904. MAR05971
   citrulline [extracellular] + glycine [cytosol] -> citrulline [cytosol] + glycine [extracellular]
   Genes: SLC7A9 and SLC7A6 and SLC3A1
   Evidence: PMID 14770309, 14770310 Closed in the default model.

905. MAR05581
   citrulline [cytosol] + lysine [extracellular] -> citrulline [extracellular] + lysine [cytosol]
   Genes: SLC7A6 or SLC7A5
   Evidence: PMID 14770309, 14770310 Closed in the default model.

906. MAR05972
   alanine [cytosol] + citrulline [extracellular] -> alanine [extracellular] + citrulline [cytosol]
   Genes: SLC7A9 and SLC7A6 and SLC3A1
   Evidence: PMID 14770309, 14770310

907. MAR05586
   citrulline [cytosol] + histidine [extracellular] -> citrulline [extracellular] + histidine [cytosol]
   Genes: SLC7A6 or SLC7A5
   Evidence: PMID 14770309, 14770310 Closed in the default model.

908. MAR05973
   citrulline [extracellular] + glutamine [cytosol] -> citrulline [cytosol] + glutamine [extracellular]
   Genes: SLC7A9 and SLC7A6 and SLC3A1
   Evidence: PMID 14770309, 14770310 Closed in the default model.

909. MAR05831
   citrulline [cytosol] + glycine [extracellular] + Na+ [extracellular] -> citrulline [extracellular] + glycine [cytosol] + Na+ [cytosol]
   Genes: SLC7A6
   Evidence: PMID 14770309, 14770310

910. MAR05974
   citrulline [extracellular] + serine [cytosol] -> citrulline [cytosol] + serine [extracellular]
   Genes: SLC7A9 and SLC7A6 and SLC3A1
   Evidence: PMID 14770309, 14770310 Closed in the default model.

911. MAR05841
   citrulline [cytosol] + glutamine [extracellular] + Na+ [extracellular] -> citrulline [extracellular] + glutamine [cytosol] + Na+ [cytosol]
   Genes: SLC7A6
   Evidence: PMID 14770309, 14770310

912. MAR05975
   citrulline [extracellular] + methionine [cytosol] -> citrulline [cytosol] + methionine [extracellular]
   Genes: SLC7A9 and SLC7A6 and SLC3A1
   Evidence: PMID 14770309, 14770310 Closed in the default model.

913. MAR05846
   citrulline [cytosol] + Na+ [extracellular] + serine [extracellular] -> citrulline [extracellular] + Na+ [cytosol] + serine [cytosol]
   Genes: SLC7A6
   Evidence: PMID 14770309, 14770310

914. MAR05976
   citrulline [extracellular] + tryptophan [cytosol] -> citrulline [cytosol] + tryptophan [extracellular]
   Genes: SLC7A9 and SLC7A6 and SLC3A1
   Evidence: PMID 14770309, 14770310 Closed in the default model.

915. MAR05851
   citrulline [cytosol] + methionine [extracellular] + Na+ [extracellular] -> citrulline [extracellular] + methionine [cytosol] + Na+ [cytosol]
   Genes: SLC7A6
   Evidence: PMID 14770309, 14770310

916. MAR05977
   citrulline [extracellular] + phenylalanine [cytosol] -> citrulline [cytosol] + phenylalanine [extracellular]
   Genes: SLC7A9 and SLC7A6 and SLC3A1
   Evidence: PMID 14770309, 14770310 Closed in the default model.

917. MAR05856
   citrulline [cytosol] + Na+ [extracellular] + tryptophan [extracellular] -> citrulline [extracellular] + Na+ [cytosol] + tryptophan [cytosol]
   Genes: SLC7A6
   Evidence: PMID 14770309, 14770310

918. MAR05978
   citrulline [extracellular] + tyrosine [cytosol] -> citrulline [cytosol] + tyrosine [extracellular]
   Genes: SLC7A9 and SLC7A6 and SLC3A1
   Evidence: PMID 14770309, 14770310 Closed in the default model.

919. MAR05861
   citrulline [cytosol] + Na+ [extracellular] + phenylalanine [extracellular] -> citrulline [extracellular] + Na+ [cytosol] + phenylalanine [cytosol]
   Genes: SLC7A6
   Evidence: PMID 14770309, 14770310

920. MAR05979
   citrulline [extracellular] + cysteine [cytosol] -> citrulline [cytosol] + cysteine [extracellular]
   Genes: SLC7A9 and SLC7A6 and SLC3A1
   Evidence: PMID 14770309, 14770310 Closed in the default model.

921. MAR05866
   citrulline [cytosol] + Na+ [extracellular] + tyrosine [extracellular] -> citrulline [extracellular] + Na+ [cytosol] + tyrosine [cytosol]
   Genes: SLC7A6
   Evidence: PMID 14770309, 14770310

922. MAR05980
   citrulline [extracellular] + leucine [cytosol] -> citrulline [cytosol] + leucine [extracellular]
   Genes: SLC7A9 and SLC7A6 and SLC3A1
   Evidence: PMID 14770309, 14770310 Closed in the default model.

923. MAR05876
   citrulline [cytosol] + leucine [extracellular] + Na+ [extracellular] -> citrulline [extracellular] + leucine [cytosol] + Na+ [cytosol]
   Genes: SLC7A6
   Evidence: PMID 14770309, 14770310

924. MAR05981
   citrulline [extracellular] + proline [cytosol] -> citrulline [cytosol] + proline [extracellular]
   Genes: SLC7A9 and SLC7A6 and SLC3A1
   Evidence: PMID 14770309, 14770310 Closed in the default model.

925. MAR05881
   citrulline [cytosol] + Na+ [extracellular] + proline [extracellular] -> citrulline [extracellular] + Na+ [cytosol] + proline [cytosol]
   Genes: SLC7A6
   Evidence: PMID 14770309, 14770310

926. MAR05982
   asparagine [cytosol] + citrulline [extracellular] -> asparagine [extracellular] + citrulline [cytosol]
   Genes: SLC7A9 and SLC7A6 and SLC3A1
   Evidence: PMID 14770309, 14770310 Closed in the default model.

927. MAR05891
   citrulline [cytosol] + Na+ [extracellular] + valine [extracellular] -> citrulline [extracellular] + Na+ [cytosol] + valine [cytosol]
   Genes: SLC7A6
   Evidence: PMID 14770309, 14770310

928. MAR05983
   citrulline [extracellular] + valine [cytosol] -> citrulline [cytosol] + valine [extracellular]
   Genes: SLC7A9 and SLC7A6 and SLC3A1
   Evidence: PMID 14770309, 14770310 Closed in the default model.

929. MAR05896
   citrulline [cytosol] + Na+ [extracellular] + threonine [extracellular] -> citrulline [extracellular] + Na+ [cytosol] + threonine [cytosol]
   Genes: SLC7A6
   Evidence: PMID 14770309, 14770310

930. MAR05984
   citrulline [extracellular] + threonine [cytosol] -> citrulline [cytosol] + threonine [extracellular]
   Genes: SLC7A9 and SLC7A6 and SLC3A1
   Evidence: PMID 14770309, 14770310 Closed in the default model.

931. MAR05901
   citrulline [cytosol] + homoserine [extracellular] + Na+ [extracellular] -> citrulline [extracellular] + homoserine [cytosol] + Na+ [cytosol]
   Genes: SLC7A6
   Evidence: PMID 14770309, 14770310

932. MAR05985
   citrulline [extracellular] + homoserine [cytosol] -> citrulline [cytosol] + homoserine [extracellular]
   Genes: SLC7A9 and SLC7A6 and SLC3A1
   Evidence: PMID 14770309, 14770310 Closed in the default model.

933. MAR05906
   citrulline [cytosol] + isoleucine [extracellular] + Na+ [extracellular] -> citrulline [extracellular] + isoleucine [cytosol] + Na+ [cytosol]
   Genes: SLC7A6
   Evidence: PMID 14770309, 14770310

934. MAR05986
   citrulline [extracellular] + isoleucine [cytosol] -> citrulline [cytosol] + isoleucine [extracellular]
   Genes: SLC7A9 and SLC7A6 and SLC3A1
   Evidence: PMID 14770309, 14770310 Closed in the default model.

935. MAR06305
   citrulline [cytosol] + H+ [cytosol] + lysine [mitochondria] -> citrulline [mitochondria] + H+ [mitochondria] + lysine [cytosol]
   Genes: SLC25A2
   Evidence: PMID 14598172 Closed in the default model.

936. MAR06306
   citrulline [mitochondria] + lysine [cytosol] + H+ [inner mitochondria] -> citrulline [cytosol] + H+ [mitochondria] + lysine [mitochondria]
   Genes: SLC25A2
   Evidence: PMID 14598172 Closed in the default model.

937. MAR06315
   citrulline [cytosol] + histidine [mitochondria] + H+ [inner mitochondria] -> citrulline [mitochondria] + H+ [mitochondria] + histidine [cytosol]
   Genes: SLC25A2
   Evidence: PMID 14598172 Closed in the default model.

938. MAR06316
   citrulline [mitochondria] + histidine [cytosol] + H+ [inner mitochondria] -> citrulline [cytosol] + H+ [mitochondria] + histidine [mitochondria]
   Genes: SLC25A2
   Evidence: PMID 14598172 Closed in the default model.

939. MAR06318
   citrulline [cytosol] + H+ [cytosol] + ornithine [mitochondria] -> citrulline [mitochondria] + H+ [mitochondria] + ornithine [cytosol]
   Genes: SLC25A15 or SLC25A2
   Evidence: PMID 14598172 Closed in the default model.

940. MAR06317
   citrulline [mitochondria] + ornithine [cytosol] + H+ [inner mitochondria] -> citrulline [cytosol] + H+ [mitochondria] + ornithine [mitochondria]
   Genes: SLC25A15 or SLC25A2
   Evidence: PMID 14598172 Closed in the default model.

941. Amino Acid-Polyamine-Organocation (Apc) Tcdb:2.A.3.8.15 (MAR02226)
   citrulline [cytosol] + ornithine [extracellular] -> citrulline [extracellular] + ornithine [cytosol]
   Genes: SLC7A9
   Evidence: PMID 14770309, 14770310 Closed in the default model.

942. MAR05829
   glycine [extracellular] + Na+ [extracellular] + ornithine [cytosol] -> glycine [cytosol] + Na+ [cytosol] + ornithine [extracellular]
   Genes: SLC7A6
   Evidence: PMID 14770309, 14770310

943. MAR05471
   glycine [cytosol] + homoserine [extracellular] -> glycine [extracellular] + homoserine [cytosol]
   Genes: SLC7A5
   Evidence: PMID 14770309, 14770310 Closed in the default model.

944. MAR05595
   glycine [extracellular] + leucine [cytosol] + Na+ [extracellular] -> glycine [cytosol] + leucine [extracellular] + Na+ [cytosol]
   Genes: SLC7A6 or SLC7A5
   Evidence: PMID 14770309, 14770310 Closed in the default model.

945. MAR05632
   glycine [cytosol] + Na+ [extracellular] + serine [extracellular] -> glycine [extracellular] + Na+ [cytosol] + serine [cytosol]
   Genes: SLC7A6 or SLC7A5
   Evidence: PMID 14770309, 14770310 Closed in the default model.

946. MAR05596
   glycine [extracellular] + Na+ [extracellular] + proline [cytosol] -> glycine [cytosol] + Na+ [cytosol] + proline [extracellular]
   Genes: SLC7A6 or SLC7A5
   Evidence: PMID 14770309, 14770310 Closed in the default model.

947. MAR05647
   glycine [cytosol] + methionine [extracellular] + Na+ [extracellular] -> glycine [extracellular] + methionine [cytosol] + Na+ [cytosol]
   Genes: SLC7A6 or SLC7A5
   Evidence: PMID 14770309, 14770310 Closed in the default model.

948. MAR05598
   glycine [extracellular] + Na+ [extracellular] + valine [cytosol] -> glycine [cytosol] + Na+ [cytosol] + valine [extracellular]
   Genes: SLC7A6 or SLC7A5
   Evidence: PMID 14770309, 14770310 Closed in the default model.

949. MAR05662
   glycine [cytosol] + Na+ [extracellular] + tryptophan [extracellular] -> glycine [extracellular] + Na+ [cytosol] + tryptophan [cytosol]
   Genes: SLC7A6 or SLC7A5
   Evidence: PMID 14770309, 14770310 Closed in the default model.

950. MAR05599
   glycine [extracellular] + Na+ [extracellular] + threonine [cytosol] -> glycine [cytosol] + Na+ [cytosol] + threonine [extracellular]
   Genes: SLC7A6 or SLC7A5
   Evidence: PMID 14770309, 14770310 Closed in the default model.

951. MAR05677
   glycine [cytosol] + Na+ [extracellular] + phenylalanine [extracellular] -> glycine [extracellular] + Na+ [cytosol] + phenylalanine [cytosol]
   Genes: SLC7A6
   Evidence: PMID 14770309, 14770310

952. MAR05600
   glycine [extracellular] + homoserine [cytosol] + Na+ [extracellular] -> glycine [cytosol] + homoserine [extracellular] + Na+ [cytosol]
   Genes: SLC7A6 or SLC7A5
   Evidence: PMID 14770309, 14770310 Closed in the default model.

953. MAR05692
   glycine [cytosol] + Na+ [extracellular] + tyrosine [extracellular] -> glycine [extracellular] + Na+ [cytosol] + tyrosine [cytosol]
   Genes: SLC7A6
   Evidence: PMID 14770309, 14770310

954. MAR05601
   glycine [extracellular] + isoleucine [cytosol] + Na+ [extracellular] -> glycine [cytosol] + isoleucine [extracellular] + Na+ [cytosol]
   Genes: SLC7A6 or SLC7A5
   Evidence: PMID 14770309, 14770310 Closed in the default model.

955. MAR05722
   glycine [cytosol] + leucine [extracellular] + Na+ [extracellular] -> glycine [extracellular] + leucine [cytosol] + Na+ [cytosol]
   Genes: SLC7A6
   Evidence: PMID 14770309, 14770310

956. MAR05827
   glycine [extracellular] + lysine [cytosol] + Na+ [extracellular] -> glycine [cytosol] + lysine [extracellular] + Na+ [cytosol]
   Genes: SLC7A6
   Evidence: PMID 14770309, 14770310

957. MAR05737
   glycine [cytosol] + Na+ [extracellular] + proline [extracellular] -> glycine [extracellular] + Na+ [cytosol] + proline [cytosol]
   Genes: SLC7A6
   Evidence: PMID 14770309, 14770310

958. MAR05830
   glycine [extracellular] + histidine [cytosol] + Na+ [extracellular] -> glycine [cytosol] + histidine [extracellular] + Na+ [cytosol]
   Genes: SLC7A6
   Evidence: PMID 14770309, 14770310

959. MAR05767
   glycine [cytosol] + Na+ [extracellular] + valine [extracellular] -> glycine [extracellular] + Na+ [cytosol] + valine [cytosol]
   Genes: SLC7A6
   Evidence: PMID 14770309, 14770310

960. MAR06371
   glycine [extracellular] + H+ [extracellular] -> glycine [cytosol] + H+ [cytosol]
   Genes: SLC36A1 or SLC36A4 or SLC36A3 or SLC36A2
   Evidence: PMID 12748860 Closed in the default model.

961. MAR05782
   glycine [cytosol] + Na+ [extracellular] + threonine [extracellular] -> glycine [extracellular] + Na+ [cytosol] + threonine [cytosol]
   Genes: SLC7A6
   Evidence: PMID 14770309, 14770310

962. MAR07644
   D-alanine [cytosol] + glycine [extracellular] <-> D-alanine [extracellular] + glycine [cytosol]
   Genes: SLC7A10 and SLC3A2

963. MAR07643
   D-alanine [cytosol] + glutamine [extracellular] <-> D-alanine [extracellular] + glutamine [cytosol]
   Genes: SLC7A10 and SLC3A2

964. MAR07645
   D-alanine [extracellular] + H+ [extracellular] -> D-alanine [cytosol] + H+ [cytosol]
   Genes: SLC36A1 Closed in the default model.

965. MAR07646
   D-alanine [cytosol] -> D-alanine [peroxisome]
   Genes: SLC36A1 Closed in the default model.

966. MAR09190
   D-alanine [extracellular] -> D-alanine [cytosol]
   Genes: SLC7A10 and SLC3A2

967. MAR05496
   glutamine [cytosol] + valine [extracellular] -> glutamine [extracellular] + valine [cytosol]
   Genes: SLC7A5
   Evidence: PMID 14770309, 14770310 Closed in the default model.

968. MAR05625
   glutamine [extracellular] + leucine [cytosol] + Na+ [extracellular] -> glutamine [cytosol] + leucine [extracellular] + Na+ [cytosol]
   Genes: SLC7A6 or SLC7A5
   Evidence: PMID 14770309, 14770310 Closed in the default model.

969. MAR05497
   glutamine [cytosol] + threonine [extracellular] -> glutamine [extracellular] + threonine [cytosol]
   Genes: SLC7A5 or SLC7A10 or SLC3A2
   Evidence: PMID 14770309, 14770310 Closed in the default model.

970. MAR05626
   glutamine [extracellular] + Na+ [extracellular] + proline [cytosol] -> glutamine [cytosol] + Na+ [cytosol] + proline [extracellular]
   Genes: SLC7A6 or SLC7A5
   Evidence: PMID 14770309, 14770310 Closed in the default model.

971. MAR05498
   glutamine [cytosol] + homoserine [extracellular] -> glutamine [extracellular] + homoserine [cytosol]
   Genes: SLC7A5
   Evidence: PMID 14770309, 14770310 Closed in the default model.

972. MAR05628
   glutamine [extracellular] + Na+ [extracellular] + valine [cytosol] -> glutamine [cytosol] + Na+ [cytosol] + valine [extracellular]
   Genes: SLC7A6 or SLC7A5
   Evidence: PMID 14770309, 14770310 Closed in the default model.

973. MAR05499
   glutamine [cytosol] + isoleucine [extracellular] -> glutamine [extracellular] + isoleucine [cytosol]
   Genes: SLC7A5
   Evidence: PMID 14770309, 14770310 Closed in the default model.

974. MAR05629
   glutamine [extracellular] + Na+ [extracellular] + threonine [cytosol] -> glutamine [cytosol] + Na+ [cytosol] + threonine [extracellular]
   Genes: SLC7A6 or SLC1A5
   Evidence: PMID 14770309, 14770310

975. MAR05634
   glutamine [cytosol] + Na+ [extracellular] + serine [extracellular] -> glutamine [extracellular] + Na+ [cytosol] + serine [cytosol]
   Genes: SLC7A6 or SLC1A5
   Evidence: PMID 14770309, 14770310

976. MAR05630
   glutamine [extracellular] + homoserine [cytosol] + Na+ [extracellular] -> glutamine [cytosol] + homoserine [extracellular] + Na+ [cytosol]
   Genes: SLC7A6 or SLC7A5
   Evidence: PMID 14770309, 14770310 Closed in the default model.

977. MAR05649
   glutamine [cytosol] + methionine [extracellular] + Na+ [extracellular] -> glutamine [extracellular] + methionine [cytosol] + Na+ [cytosol]
   Genes: SLC7A6 or SLC7A5
   Evidence: PMID 14770309, 14770310 Closed in the default model.

978. MAR05631
   glutamine [extracellular] + isoleucine [cytosol] + Na+ [extracellular] -> glutamine [cytosol] + isoleucine [extracellular] + Na+ [cytosol]
   Genes: SLC7A6 or SLC7A5
   Evidence: PMID 14770309, 14770310 Closed in the default model.

979. MAR05664
   glutamine [cytosol] + Na+ [extracellular] + tryptophan [extracellular] -> glutamine [extracellular] + Na+ [cytosol] + tryptophan [cytosol]
   Genes: SLC7A6 or SLC7A5
   Evidence: PMID 14770309, 14770310 Closed in the default model.

980. MAR05837
   glutamine [extracellular] + lysine [cytosol] + Na+ [extracellular] -> glutamine [cytosol] + lysine [extracellular] + Na+ [cytosol]
   Genes: SLC7A6
   Evidence: PMID 14770309, 14770310

981. MAR05679
   glutamine [cytosol] + Na+ [extracellular] + phenylalanine [extracellular] -> glutamine [extracellular] + Na+ [cytosol] + phenylalanine [cytosol]
   Genes: SLC7A6
   Evidence: PMID 14770309, 14770310

982. MAR05839
   glutamine [extracellular] + Na+ [extracellular] + ornithine [cytosol] -> glutamine [cytosol] + Na+ [cytosol] + ornithine [extracellular]
   Genes: SLC7A6
   Evidence: PMID 14770309, 14770310

983. MAR05694
   glutamine [cytosol] + Na+ [extracellular] + tyrosine [extracellular] -> glutamine [extracellular] + Na+ [cytosol] + tyrosine [cytosol]
   Genes: SLC7A6
   Evidence: PMID 14770309, 14770310

984. MAR05840
   glutamine [extracellular] + histidine [cytosol] + Na+ [extracellular] -> glutamine [cytosol] + histidine [extracellular] + Na+ [cytosol]
   Genes: SLC7A6
   Evidence: PMID 14770309, 14770310

985. MAR05724
   glutamine [cytosol] + leucine [extracellular] + Na+ [extracellular] -> glutamine [extracellular] + leucine [cytosol] + Na+ [cytosol]
   Genes: SLC7A6
   Evidence: PMID 14770309, 14770310

986. MAR06380
   glutamine [extracellular] + H+ [cytosol] + Na+ [extracellular] -> glutamine [cytosol] + H+ [extracellular] + Na+ [cytosol]
   Genes: SLC38A5 or SLC38A1 or SLC38A2 or SLC38A4 or SLC6A14
   Evidence: PMID 12845534 Closed in the default model.

987. MAR05739
   glutamine [cytosol] + Na+ [extracellular] + proline [extracellular] -> glutamine [extracellular] + Na+ [cytosol] + proline [cytosol]
   Genes: SLC7A6
   Evidence: PMID 14770309, 14770310